Pathway: Alanine, aspartate and glutamate metabolism - Enterobacter sp. 638
KEGG pathway ent00250
Organism: Enterobacter sp. 638 (Prokaryotes > Bacteria > Enterobacteria > Enterobacter)
Genes are placed on KEGG's reference pathway by orthology. The organism may not use every step.
Class: Metabolism > Amino acid metabolism

## GABA (gamma-Aminobutyrate) shunt (module M00027, partly present)
(1) L-Glutamate => 4-Aminobutanoate. Reaction R00261. No gene is listed for this step.
(2) 4-Aminobutanoate <=> Succinate semialdehyde. 4-Aminobutanoate + 2-Oxoglutarate <=> Succinate semialdehyde + L-Glutamate (R01648, EC 2.6.1.19). Catalysed by 4-aminobutyrate aminotransferase: Ent638_3864.
(3) Succinate semialdehyde => Succinate. Succinate semialdehyde + NAD+ + H2O <=> Succinate + NADH + H+ (R00713, EC 1.2.1.16, 1.2.1.24). Catalysed by succinate-semialdehyde dehydrogenase / glutarate-semialdehyde dehydrogenase: Ent638_3676, Ent638_0508; succinate-semialdehyde dehydrogenase: Ent638_2005. Alternatively: Succinate semialdehyde + NADP+ + H2O <=> Succinate + NADPH + H+ (R00714, EC 1.2.1.16, 1.2.1.79). Catalysed by succinate-semialdehyde dehydrogenase / glutarate-semialdehyde dehydrogenase: Ent638_3676, Ent638_0508; succinate-semialdehyde dehydrogenase: Ent638_2005.

## Further reactions
* L-Glutamate <=> Ammonia + 2-Oxoglutarate. L-Glutamate + NADP+ + H2O <=> 2-Oxoglutarate + Ammonia + NADPH + H+ (R00248, EC 1.4.1.13, 1.4.1.4). Catalysed by glutamate dehydrogenase (NADP+): Ent638_1685; glutamate synthase (NADPH) large chain: Ent638_3656; glutamate synthase (NADPH) small chain: Ent638_3657.
* L-Glutamine + 2-Oxoglutarate => L-Glutamate. 2 L-Glutamate + NADP+ <=> L-Glutamine + 2-Oxoglutarate + NADPH + H+ (R00114, EC 1.4.1.13). Catalysed by glutamate synthase (NADPH) large chain: Ent638_3656; glutamate synthase (NADPH) small chain: Ent638_3657.
* L-Glutamate => L-Glutamine. ATP + L-Glutamate + Ammonia <=> ADP + Orthophosphate + L-Glutamine (R00253, EC 6.3.1.2). Catalysed by glutamine synthetase: Ent638_4096.
* L-Glutamine => Ammonia + L-Glutamate. L-Glutamine + H2O <=> L-Glutamate + Ammonia (R00256, EC 3.5.1.2, 6.3.5.5). Catalysed by glutaminase: Ent638_2007; carbamoyl-phosphate synthase large subunit: Ent638_0592; carbamoyl-phosphate synthase small subunit: Ent638_0591.
* L-Glutamine => Carbamoyl phosphate. 2 ATP + L-Glutamine + HCO3- + H2O <=> 2 ADP + Orthophosphate + L-Glutamate + Carbamoyl phosphate (R00575, EC 6.3.5.5). Catalysed by carbamoyl-phosphate synthase large subunit: Ent638_0592; carbamoyl-phosphate synthase small subunit: Ent638_0591.
* 2-Oxoglutaramate => 2-Oxoglutarate. 2-Oxoglutaramate + H2O <=> 2-Oxoglutarate + Ammonia (R00269, EC 3.5.1.3). Catalysed by omega-amidase: Ent638_0757.
* L-Glutamine => D-Glucosamine 6-phosphate. L-Glutamine + D-Fructose 6-phosphate <=> L-Glutamate + D-Glucosamine 6-phosphate (R00768, EC 2.6.1.16). Catalysed by glutamine---fructose-6-phosphate transaminase (isomerizing): Ent638_4136.
* L-Glutamine => 5-Phosphoribosylamine. 5-Phosphoribosylamine + Diphosphate + L-Glutamate <=> L-Glutamine + 5-Phospho-alpha-D-ribose 1-diphosphate + H2O (R01072, EC 2.4.2.14). Catalysed by amidophosphoribosyltransferase: Ent638_2861.
* (S)-1-Pyrroline-5-carboxylate <=> L-Glutamate. (S)-1-Pyrroline-5-carboxylate + NAD+ + 2 H2O <=> L-Glutamate + NADH + H+ (R00707, EC 1.2.1.88). Catalysed by RHH-type transcriptional regulator, proline utilization regulon repressor / proline dehydrogenase / delta 1-pyrroline-5-carboxylate dehydrogenase: Ent638_1541.
* (S)-1-Pyrroline-5-carboxylate <=> L-Glutamate. (S)-1-Pyrroline-5-carboxylate + NADP+ + 2 H2O <=> L-Glutamate + NADPH + H+ (R00708, EC 1.2.1.88). Catalysed by RHH-type transcriptional regulator, proline utilization regulon repressor / proline dehydrogenase / delta 1-pyrroline-5-carboxylate dehydrogenase: Ent638_1541.
* L-Alanine <=> Pyruvate. L-Alanine + 2-Oxoglutarate <=> Pyruvate + L-Glutamate (R00258, EC 2.6.1.2). Catalysed by alanine-synthesizing transaminase: Ent638_2834.
* 2-Oxosuccinamate => Oxaloacetate. 2-Oxosuccinamate + H2O <=> Oxaloacetate + Ammonia (R00348, EC 3.5.1.3). Catalysed by omega-amidase: Ent638_0757.
* L-Aspartate <=> Oxaloacetate. L-Aspartate + 2-Oxoglutarate <=> Oxaloacetate + L-Glutamate (R00355, EC 2.6.1.1). Catalysed by aspartate aminotransferase: Ent638_1447.
* L-Aspartate => Oxaloacetate. L-Aspartate + H2O + Oxygen <=> Oxaloacetate + Ammonia + Hydrogen peroxide (R00357, EC 1.4.3.16). Catalysed by L-aspartate oxidase: Ent638_3061.
* L-Aspartate => L-Asparagine. ATP + L-Aspartate + Ammonia <=> AMP + Diphosphate + L-Asparagine (R00483, EC 6.3.1.1). Catalysed by aspartate--ammonia ligase: Ent638_4120.
* L-Asparagine => L-Aspartate. L-Asparagine + H2O <=> L-Aspartate + Ammonia (R00485, EC 3.5.1.1). Catalysed by L-asparaginase: Ent638_1680; L-asparaginase / beta-aspartyl-peptidase: Ent638_1322.
* L-Aspartate => Fumarate. L-Aspartate <=> Fumarate + Ammonia (R00490, EC 4.3.1.1). Catalysed by aspartate ammonia-lyase: Ent638_0326.
* L-Aspartate <=> L-Asparagine. ATP + L-Aspartate + L-Glutamine + H2O <=> AMP + Diphosphate + L-Asparagine + L-Glutamate (R00578, EC 6.3.5.4). Catalysed by asparagine synthase (glutamine-hydrolysing): Ent638_1189.
* L-Aspartate => N6-(1,2-Dicarboxyethyl)-AMP. GTP + IMP + L-Aspartate <=> GDP + Orthophosphate + N6-(1,2-Dicarboxyethyl)-AMP (R01135, EC 6.3.4.4). Catalysed by adenylosuccinate synthase: Ent638_0360.
* N6-(1,2-Dicarboxyethyl)-AMP => Fumarate. N6-(1,2-Dicarboxyethyl)-AMP <=> Fumarate + AMP (R01083, EC 4.3.2.2). Catalysed by adenylosuccinate lyase: Ent638_1644.
* L-Aspartate => N-Carbamoyl-L-aspartate. Carbamoyl phosphate + L-Aspartate <=> Orthophosphate + N-Carbamoyl-L-aspartate (R01397, EC 2.1.3.2). Catalysed by aspartate carbamoyltransferase catalytic subunit: Ent638_0447; aspartate carbamoyltransferase regulatory subunit: Ent638_0446.
* L-Aspartate => N-(L-Arginino)succinate. ATP + L-Citrulline + L-Aspartate <=> AMP + Diphosphate + N-(L-Arginino)succinate (R01954, EC 6.3.4.5). Catalysed by argininosuccinate synthase: Ent638_3608.
* N-(L-Arginino)succinate => Fumarate. N-(L-Arginino)succinate <=> Fumarate + L-Arginine (R01086, EC 4.3.2.1). Catalysed by argininosuccinate lyase: Ent638_4026.
